# Terpenoid backbone biosynthesis - Priestia megaterium DSM 319
KEGG pathway bmd00900
Organism: Priestia megaterium DSM 319 (Prokaryotes > Bacteria > Bacilli > Priestia)
Derived from the reference map by orthology, which does not show that the pathway is active here.
Class: Metabolism > Metabolism of terpenoids and polyketides

Terpenoids, also known as isoprenoids, are a large class of natural products consisting of isoprene (C5) units. There are two biosynthetic pathways, the mevalonate pathway and the non-mevalonate pathway or the MEP/DOXP pathway, for the terpenoid building blocks: isopentenyl diphosphate (IPP) and dimethylallyl diphosphate (DMAPP). The action of prenyltransferases then generates higher-order building blocks: geranyl diphosphate (GPP), farsenyl diphosphate (FPP), and geranylgeranyl diphosphate (GGPP), which are the precursors of monoterpenoids (C10), sesquiterpenoids (C15), and diterpenoids (C20), respectively. Condensation of these building blocks gives rise to the precursors of sterols (C30) and carotenoids (C40). The MEP/DOXP pathway is absent in higher animals and fungi, but in green plants the MEP/DOXP and mevalonate pathways co-exist in separate cellular compartments. The MEP/DOXP pathway, operating in the plastids, is responsible for the formation of essential oil monoterpenes and linalyl acetate, some sesquiterpenes, diterpenes, and carotenoids and phytol. The mevalonate pathway, operating in the cytosol, gives rise to triterpenes, sterols, and most sesquiterpenes.

[C5 isoprenoid biosynthesis, non-mevalonate pathway (module M00096, complete in this genome)]
1. D-Glyceraldehyde 3-phosphate + Pyruvate <=> 1-Deoxy-D-xylulose 5-phosphate. Pyruvate + D-Glyceraldehyde 3-phosphate <=> 1-Deoxy-D-xylulose 5-phosphate + CO2 (R05636, EC 2.2.1.7). Catalysed by 1-deoxy-D-xylulose-5-phosphate synthase: dxs (BMD_4441).
2. 1-Deoxy-D-xylulose 5-phosphate => 2-C-Methyl-D-erythritol 4-phosphate. 2-C-Methyl-D-erythritol 4-phosphate + NADP+ <=> 1-Deoxy-D-xylulose 5-phosphate + NADPH + H+ (R05688, EC 1.1.1.267). Catalysed by 1-deoxy-D-xylulose-5-phosphate reductoisomerase: dxr (BMD_4146).
3. 2-C-Methyl-D-erythritol 4-phosphate => 4-(Cytidine 5'-diphospho)-2-C-methyl-D-erythritol. 2-C-Methyl-D-erythritol 4-phosphate + CTP <=> 4-(Cytidine 5'-diphospho)-2-C-methyl-D-erythritol + Diphosphate (R05633, EC 2.7.7.60). Catalysed by 2-C-methyl-D-erythritol 4-phosphate cytidylyltransferase: ispD (BMD_0109).
4. 4-(Cytidine 5'-diphospho)-2-C-methyl-D-erythritol => 2-Phospho-4-(cytidine 5'-diphospho)-2-C-methyl-D-erythritol. 4-(Cytidine 5'-diphospho)-2-C-methyl-D-erythritol + ATP <=> 2-Phospho-4-(cytidine 5'-diphospho)-2-C-methyl-D-erythritol + ADP (R05634, EC 2.7.1.148). Catalysed by 4-diphosphocytidyl-2-C-methyl-D-erythritol kinase: ispE (BMD_0063).
5. 2-Phospho-4-(cytidine 5'-diphospho)-2-C-methyl-D-erythritol => 2-C-Methyl-D-erythritol 2,4-cyclodiphosphate. 2-Phospho-4-(cytidine 5'-diphospho)-2-C-methyl-D-erythritol <=> 2-C-Methyl-D-erythritol 2,4-cyclodiphosphate + CMP (R05637, EC 4.6.1.12). Catalysed by 2-C-methyl-D-erythritol 2,4-cyclodiphosphate synthase: ispF (BMD_0110).
6. 2-C-Methyl-D-erythritol 2,4-cyclodiphosphate => 1-Hydroxy-2-methyl-2-butenyl 4-diphosphate. 2-C-Methyl-D-erythritol 2,4-cyclodiphosphate + 2 Reduced ferredoxin <=> 1-Hydroxy-2-methyl-2-butenyl 4-diphosphate + H2O + 2 Oxidized ferredoxin (R08689, EC 1.17.7.1). Catalysed by (E)-4-hydroxy-3-methylbut-2-enyl-diphosphate synthase: ispG (BMD_4513). Alternatively: 1-Hydroxy-2-methyl-2-butenyl 4-diphosphate + H2O + Oxidized flavodoxin <=> 2-C-Methyl-D-erythritol 2,4-cyclodiphosphate + Reduced flavodoxin (R10859, EC 1.17.7.3). Catalysed by (E)-4-hydroxy-3-methylbut-2-enyl-diphosphate synthase: ispG.
7. 1-Hydroxy-2-methyl-2-butenyl 4-diphosphate => Isopentenyl diphosphate. 1-Hydroxy-2-methyl-2-butenyl 4-diphosphate + 2 Reduced ferredoxin + 2 H+ <=> Isopentenyl diphosphate + 2 Oxidized ferredoxin + H2O (R05884, EC 1.17.7.4). Catalysed by 4-hydroxy-3-methylbut-2-en-1-yl diphosphate reductase: ispH (BMD_4523).
8. Isopentenyl diphosphate <=> Dimethylallyl diphosphate (R01123, EC 5.3.3.2). Catalysed by isopentenyl-diphosphate Delta-isomerase: fni (BMD_4329).

[C10-C20 isoprenoid biosynthesis, bacteria (module M00364, complete in this genome)]
1. Dimethylallyl diphosphate + Isopentenyl diphosphate => Geranyl diphosphate. Dimethylallyl diphosphate + Isopentenyl diphosphate <=> Diphosphate + Geranyl diphosphate (R01658, EC 2.5.1.1). Catalysed by geranylgeranyl diphosphate synthase, type II: ispA (BMD_4442).
2. Geranyl diphosphate + Isopentenyl diphosphate => trans,trans-Farnesyl diphosphate. Geranyl diphosphate + Isopentenyl diphosphate <=> Diphosphate + trans,trans-Farnesyl diphosphate (R02003, EC 2.5.1.10). Catalysed by geranylgeranyl diphosphate synthase, type II: ispA.
3. trans,trans-Farnesyl diphosphate + Isopentenyl diphosphate => Geranylgeranyl diphosphate. trans,trans-Farnesyl diphosphate + Isopentenyl diphosphate <=> Diphosphate + Geranylgeranyl diphosphate (R02061, EC 2.5.1.29). Catalysed by geranylgeranyl diphosphate synthase, type II: ispA.

[Further reactions]
- Acetyl-CoA <=> Acetoacetyl-CoA. 2 Acetyl-CoA <=> CoA + Acetoacetyl-CoA (R00238, EC 2.3.1.9). Catalysed by acetyl-CoA C-acetyltransferase: BMD_2333, BMD_2484, BMD_4393, mmgA (BMD_5171).
- trans-Anhydromevalonate 5-phosphate => Isopentenyl phosphate. trans-Anhydromevalonate 5-phosphate <=> Isopentenyl phosphate + CO2 (R12895, EC 4.1.1.126). Catalysed by flavin prenyltransferase: BMD_2627.
- 1-Hydroxy-2-methyl-2-butenyl 4-diphosphate => Dimethylallyl diphosphate. Dimethylallyl diphosphate + 2 Oxidized ferredoxin + H2O <=> 1-Hydroxy-2-methyl-2-butenyl 4-diphosphate + 2 Reduced ferredoxin + 2 H+ (R08210, EC 1.17.7.4). Catalysed by 4-hydroxy-3-methylbut-2-en-1-yl diphosphate reductase: ispH.
- trans,trans-Farnesyl diphosphate => di-trans,poly-cis-Undecaprenyl diphosphate. trans,trans-Farnesyl diphosphate + 8 Isopentenyl diphosphate <=> di-trans,poly-cis-Undecaprenyl diphosphate + 8 Diphosphate (R06447, EC 2.5.1.31). Catalysed by undecaprenyl diphosphate synthase: uppS (BMD_4148).
- trans,trans-Farnesyl diphosphate => all-trans-Heptaprenyl diphosphate. trans,trans-Farnesyl diphosphate + 4 Isopentenyl diphosphate <=> all-trans-Heptaprenyl diphosphate + 4 Diphosphate (R09247, EC 2.5.1.30). Catalysed by heptaprenyl diphosphate synthase component 1: hepS (BMD_4317), hepT (BMD_4315).

[Compounds on the reference map, across all species]
Pyruvate; Acetyl-CoA; D-Glyceraldehyde 3-phosphate; Isopentenyl diphosphate; Dimethylallyl diphosphate; Acetoacetyl-CoA; Geranyl diphosphate; Geranylgeranyl diphosphate; (S)-3-Hydroxy-3-methylglutaryl-CoA; (R)-Mevalonate; trans,trans-Farnesyl diphosphate; Dolichyl diphosphate; (R)-5-Phosphomevalonate; (2E,6E)-Farnesol; (R)-5-Diphosphomevalonate; all-trans-Hexaprenyl diphosphate; cis-1,4-Polyisoprene; 2-trans,6-trans-Farnesal; all-trans-Nonaprenyl diphosphate; all-trans-Octaprenyl diphosphate; all-trans-Heptaprenyl diphosphate; Protein C-terminal S-farnesyl-L-cysteine; di-trans,poly-cis-Undecaprenyl diphosphate; Protein C-terminal S-farnesyl-L-cysteine methyl ester; Phytyl diphosphate; ditrans,polycis-Polyprenyl diphosphate; 2-C-Methyl-D-erythritol 4-phosphate; 4-(Cytidine 5'-diphospho)-2-C-methyl-D-erythritol; 2-Phospho-4-(cytidine 5'-diphospho)-2-C-methyl-D-erythritol; 1-Deoxy-D-xylulose 5-phosphate; 2-C-Methyl-D-erythritol 2,4-cyclodiphosphate; 1-Hydroxy-2-methyl-2-butenyl 4-diphosphate; Isoprene; 2-cis,6-trans-Farnesyl diphosphate; all-trans-Decaprenyl diphosphate; trans,octacis-Decaprenyl diphosphate; Farnesylcysteine; 2-cis,6-cis-Farnesyl diphosphate; tritrans,heptacis-Undecaprenyl diphosphate; trans,polycis-Polyprenyl diphosphate; S-Farnesyl protein; trans,trans-Farnesyl phosphate

[Modules complete in this genome]
- C10-C20 isoprenoid biosynthesis, bacteria (M00364)
- C5 isoprenoid biosynthesis, non-mevalonate pathway (M00096)
